Exchange and demand reactions in an organism or community that the file does not name (part 1 of 3)
Subsystem of EColiCore2 (ECC2) (klamt-lab/CommModelPy), a genome-scale metabolic model of an organism or community that the file does not name. It holds 1999 reactions.

Boundary reactions, internal_Species, leaves the system: p-Cresol; 5#-deoxyribose; S-Adenosyl-4-methylthio-2-oxobutanoate; (2R,4S)-2-methyl-2,3,3,4-tetrahydroxytetrahydrofuran; p-Cresol; 5#-deoxyribose; S-Adenosyl-4-methylthio-2-oxobutanoate; (2R,4S)-2-methyl-2,3,3,4-tetrahydroxytetrahydrofuran.
Boundary reactions, exchange, closed by default: Exchange compartment metabolite sl2a6o; Exchange compartment metabolite fpram; Exchange compartment metabolite pheme; Exchange compartment metabolite adp; Exchange compartment metabolite thmpp; Exchange compartment metabolite 3c2hmp; Exchange compartment metabolite ala__L; Exchange compartment metabolite prbatp; Exchange compartment metabolite tdcoa; Exchange compartment metabolite methf; Exchange compartment metabolite murein5p5p; Exchange compartment metabolite 2ahbut; Exchange compartment metabolite paps; Exchange compartment metabolite 3ohdcoa; Exchange compartment metabolite ctp; Exchange compartment metabolite malACP; Exchange compartment metabolite btn; Exchange compartment metabolite pa161; Exchange compartment metabolite 3hocoa; Exchange compartment metabolite 4ppan; Exchange compartment metabolite ahdt; Exchange compartment metabolite dtbt; Exchange compartment metabolite q8; Exchange compartment metabolite dhpt; Exchange compartment metabolite uri; Exchange compartment metabolite palmACP; Exchange compartment metabolite dhgly; Exchange compartment metabolite murein5px4p; Exchange compartment metabolite 4fe4s; Exchange compartment metabolite tyr__L; Exchange compartment metabolite glyc__R; Exchange compartment metabolite xmp; Exchange compartment metabolite 5aizc; Exchange compartment metabolite hco3; Exchange compartment metabolite u3aga; Exchange compartment metabolite uppg3; Exchange compartment metabolite 2mahmp; Exchange compartment metabolite g3p; Exchange compartment metabolite ppp9; Exchange compartment metabolite ACP; Exchange compartment metabolite kdo; Exchange compartment metabolite gam6p; Exchange compartment metabolite h2; Exchange compartment metabolite pe161; Exchange compartment metabolite dctp; Exchange compartment metabolite prlp; Exchange compartment metabolite ile__L; Exchange compartment metabolite nicrnt; Exchange compartment metabolite prfp; Exchange compartment metabolite ogmeACP; Exchange compartment metabolite dc2coa; Exchange compartment metabolite pa160; Exchange compartment metabolite 3php; Exchange compartment metabolite acg5p; Exchange compartment metabolite iscs; Exchange compartment metabolite 5apru; Exchange compartment metabolite hdeACP; Exchange compartment metabolite flxso; Exchange compartment metabolite pran; Exchange compartment metabolite fum; Exchange compartment metabolite dhptd; Exchange compartment metabolite moadcoo; Exchange compartment metabolite air; Exchange compartment metabolite 3hhdcoa; Exchange compartment metabolite kdo8p; Exchange compartment metabolite pnto__R; Exchange compartment metabolite 2oph; Exchange compartment metabolite arg__L; Exchange compartment metabolite hdcoa; Exchange compartment metabolite hcys__L; Exchange compartment metabolite his__L; Exchange compartment metabolite hpmeACP; Exchange compartment metabolite 2mecdp; Exchange compartment metabolite adn; Exchange compartment metabolite 4c2me; Exchange compartment metabolite dhap; Exchange compartment metabolite 3mop; Exchange compartment metabolite uacgam; Exchange compartment metabolite u3hga; Exchange compartment metabolite malcoa; Exchange compartment metabolite dxyl5p; Exchange compartment metabolite 23dhdp; Exchange compartment metabolite pphn; Exchange compartment metabolite nadph; Exchange compartment metabolite hdca; Exchange compartment metabolite dpcoa; Exchange compartment metabolite 3hbcoa; Exchange compartment metabolite pant__R; Exchange compartment metabolite thmmp; Exchange compartment metabolite 5aop; Exchange compartment metabolite oc2coa; Exchange compartment metabolite 13dpg; Exchange compartment metabolite 6hmhpt; Exchange compartment metabolite leu__L; Exchange compartment metabolite dhf; Exchange compartment metabolite r1p; Exchange compartment metabolite e4p; Exchange compartment metabolite td2coa; Exchange compartment metabolite 23dhmb; Exchange compartment metabolite bmocogdp; Exchange compartment metabolite 2dmmq8; Exchange compartment metabolite acgam1p; Exchange compartment metabolite dadp; Exchange compartment metabolite 3hhcoa; Exchange compartment metabolite 25drapp; Exchange compartment metabolite rhcys; Exchange compartment metabolite 4abz; Exchange compartment metabolite 2h3oppan; Exchange compartment metabolite scl; Exchange compartment metabolite hisp; Exchange compartment metabolite mthgxl; Exchange compartment metabolite 3odcoa; Exchange compartment metabolite fprica; Exchange compartment metabolite 26dap__M; Exchange compartment metabolite 1pyr5c; Exchange compartment metabolite alac__S; Exchange compartment metabolite indole; Exchange compartment metabolite mql8; Exchange compartment metabolite thf; Exchange compartment metabolite 3hddcoa; Exchange compartment metabolite pimACP; Exchange compartment metabolite succoa; Exchange compartment metabolite lipidX; Exchange compartment metabolite fad; Exchange compartment metabolite ugmd; Exchange compartment metabolite orot5p; Exchange compartment metabolite q8h2; Exchange compartment metabolite 26dap__LL; Exchange compartment metabolite 34hpp; Exchange compartment metabolite moco; Exchange compartment metabolite u23ga; Exchange compartment metabolite ddca; Exchange compartment metabolite occoa; Exchange compartment metabolite acald; Exchange compartment metabolite datp; Exchange compartment metabolite utp; Exchange compartment metabolite glx; Exchange compartment metabolite uamr; Exchange compartment metabolite gthrd; Exchange compartment metabolite thdp; Exchange compartment metabolite 5caiz; Exchange compartment metabolite pmeACP; Exchange compartment metabolite cpmp; Exchange compartment metabolite dttp; Exchange compartment metabolite b2coa; Exchange compartment metabolite ppbng; Exchange compartment metabolite db4p; Exchange compartment metabolite udp; Exchange compartment metabolite 2dda7p; Exchange compartment metabolite so3.
Boundary reactions, exchange, closed by default: Exchange compartment metabolite cys__L; Exchange compartment metabolite hxcoa; Exchange compartment metabolite sl26da; Exchange compartment metabolite iscssh; Exchange compartment metabolite 10fthf; Exchange compartment metabolite dtdp; Exchange compartment metabolite hmbil; Exchange compartment metabolite damp; Exchange compartment metabolite eig3p; Exchange compartment metabolite iscu__4fe4s; Exchange compartment metabolite dnad; Exchange compartment metabolite hdd2coa; Exchange compartment metabolite pe160; Exchange compartment metabolite 3oddcoa; Exchange compartment metabolite actp; Exchange compartment metabolite skm; Exchange compartment metabolite ura; Exchange compartment metabolite 6pgl; Exchange compartment metabolite orot; Exchange compartment metabolite dhpmp; Exchange compartment metabolite amet; Exchange compartment metabolite pyr; Exchange compartment metabolite trnaglu; Exchange compartment metabolite 2me4p; Exchange compartment metabolite 4hbz; Exchange compartment metabolite dgtp; Exchange compartment metabolite 3ophb; Exchange compartment metabolite pan4p; Exchange compartment metabolite gcald; Exchange compartment metabolite lipidA; Exchange compartment metabolite octdp; Exchange compartment metabolite xu5p__D; Exchange compartment metabolite ugmda; Exchange compartment metabolite glyc; Exchange compartment metabolite acorn; Exchange compartment metabolite 4mpetz; Exchange compartment metabolite 3psme; Exchange compartment metabolite 3ohcoa; Exchange compartment metabolite fdp; Exchange compartment metabolite atp; Exchange compartment metabolite kdolipid4; Exchange compartment metabolite pppg9; Exchange compartment metabolite epmeACP; Exchange compartment metabolite fadh2; Exchange compartment metabolite cbp; Exchange compartment metabolite 3c4mop; Exchange compartment metabolite dann; Exchange compartment metabolite histd; Exchange compartment metabolite glu5sa; Exchange compartment metabolite dcamp; Exchange compartment metabolite forBIO; Exchange compartment metabolite 4ppcys; Exchange compartment metabolite glyc3p; Exchange compartment metabolite iscu__2fe2s; Exchange compartment metabolite r5p; Exchange compartment metabolite phpyr; Exchange compartment metabolite dad__2; Exchange compartment metabolite 4pasp; Exchange compartment metabolite citr__L; Exchange compartment metabolite kdo2lipid4; Exchange compartment metabolite met__L; Exchange compartment metabolite 3omrsACP; Exchange compartment metabolite s7p; Exchange compartment metabolite gmp; Exchange compartment metabolite val__L; Exchange compartment metabolite imp; Exchange compartment metabolite 3htdcoa; Exchange compartment metabolite 3mob; Exchange compartment metabolite 4r5au; Exchange compartment metabolite na1; Exchange compartment metabolite acglu; Exchange compartment metabolite cpppg3; Exchange compartment metabolite 25aics; Exchange compartment metabolite dscl; Exchange compartment metabolite bmoco1gdp; Exchange compartment metabolite nadh; Exchange compartment metabolite asp__L; Exchange compartment metabolite phe__L; Exchange compartment metabolite 3otdcoa; Exchange compartment metabolite alaala; Exchange compartment metabolite 2fe2s; Exchange compartment metabolite 1hdec9eg3p; Exchange compartment metabolite sheme; Exchange compartment metabolite argsuc; Exchange compartment metabolite 2p4c2me; Exchange compartment metabolite pser__L; Exchange compartment metabolite hx2coa; Exchange compartment metabolite imacp; Exchange compartment metabolite amp; Exchange compartment metabolite 3pg; Exchange compartment metabolite 6pgc; Exchange compartment metabolite oaa; Exchange compartment metabolite ps160; Exchange compartment metabolite gam1p; Exchange compartment metabolite grxrd; Exchange compartment metabolite 8aonn; Exchange compartment metabolite pdx5p; Exchange compartment metabolite h2mb4p; Exchange compartment metabolite ade; Exchange compartment metabolite chor; Exchange compartment metabolite udcpdp; Exchange compartment metabolite hdceap; Exchange compartment metabolite 2dmmql8; Exchange compartment metabolite 3oocoa; Exchange compartment metabolite fmn; Exchange compartment metabolite glu__D; Exchange compartment metabolite 3hmrsACP; Exchange compartment metabolite aicar; Exchange compartment metabolite 2ippm; Exchange compartment metabolite nad; Exchange compartment metabolite hdcea; Exchange compartment metabolite 4per; Exchange compartment metabolite 4adcho; Exchange compartment metabolite moadcosh; Exchange compartment metabolite cbasp; Exchange compartment metabolite 6hmhptpp; Exchange compartment metabolite ddcacoa; Exchange compartment metabolite dha; Exchange compartment metabolite mptamp; Exchange compartment metabolite aps; Exchange compartment metabolite 5mthf; Exchange compartment metabolite btcoa; Exchange compartment metabolite 2ohph; Exchange compartment metabolite glyclt; Exchange compartment metabolite dad__5; Exchange compartment metabolite cit; Exchange compartment metabolite glu__L; Exchange compartment metabolite ribflv; Exchange compartment metabolite 3hdcoa; Exchange compartment metabolite 2dr1p; Exchange compartment metabolite pro__L; Exchange compartment metabolite ps161; Exchange compartment metabolite hdcap; Exchange compartment metabolite 2pg; Exchange compartment metabolite uaccg; Exchange compartment metabolite iscu; Exchange compartment metabolite phthr; Exchange compartment metabolite hgmeACP; Exchange compartment metabolite gly; Exchange compartment metabolite gtp; Exchange compartment metabolite gln__L; Exchange compartment metabolite udcpp; Exchange compartment metabolite flxr; Exchange compartment metabolite moadamp; Exchange compartment metabolite glxBIO; Exchange compartment metabolite dhor__S; Exchange compartment metabolite dmpp; Exchange compartment metabolite quln; Exchange compartment metabolite egmeACP; Exchange compartment metabolite dcacoa.
Boundary reactions, exchange, closed by default: Exchange compartment metabolite f6p; Exchange compartment metabolite lipidAds; Exchange compartment metabolite cdpdhdec9eg; Exchange compartment metabolite ala__D; Exchange compartment metabolite frdp; Exchange compartment metabolite trp__L; Exchange compartment metabolite ppi; Exchange compartment metabolite ump; Exchange compartment metabolite cyst__L; Exchange compartment metabolite grxox; Exchange compartment metabolite g6p; Exchange compartment metabolite mqn8; Exchange compartment metabolite acg5sa; Exchange compartment metabolite gmeACP; Exchange compartment metabolite ala__B; Exchange compartment metabolite glu1sa; Exchange compartment metabolite 1hdecg3p; Exchange compartment metabolite acser; Exchange compartment metabolite 4ampm; Exchange compartment metabolite 4mop; Exchange compartment metabolite uagmda; Exchange compartment metabolite mpt; Exchange compartment metabolite 2obut; Exchange compartment metabolite lys__L; Exchange compartment metabolite uama; Exchange compartment metabolite ahcys; Exchange compartment metabolite dmlz; Exchange compartment metabolite dhnpt; Exchange compartment metabolite 2ddg6p; Exchange compartment metabolite dtmp; Exchange compartment metabolite 3dhsk; Exchange compartment metabolite prbamp; Exchange compartment metabolite cmp; Exchange compartment metabolite grdp; Exchange compartment metabolite glutrna; Exchange compartment metabolite dd2coa; Exchange compartment metabolite 2cpr5p; Exchange compartment metabolite uaagmda; Exchange compartment metabolite skm5p; Exchange compartment metabolite ipdp; Exchange compartment metabolite mlthf; Exchange compartment metabolite accoa; Exchange compartment metabolite prpp; Exchange compartment metabolite ser__L; Exchange compartment metabolite aspsa; Exchange compartment metabolite duri; Exchange compartment metabolite malcoame; Exchange compartment metabolite pram; Exchange compartment metabolite glu5p; Exchange compartment metabolite asn__L; Exchange compartment metabolite icit; Exchange compartment metabolite suchms; Exchange compartment metabolite orn; Exchange compartment metabolite ddcaACP; Exchange compartment metabolite cdp; Exchange compartment metabolite thr__L; Exchange compartment metabolite pep; Exchange compartment metabolite coa; Exchange compartment metabolite 23dhmp; Exchange compartment metabolite 3dhq; Exchange compartment metabolite akg; Exchange compartment metabolite pap; Exchange compartment metabolite pmtcoa; Exchange compartment metabolite anth; Exchange compartment metabolite phom; Exchange compartment metabolite 2dhp; Exchange compartment metabolite hom__L; Exchange compartment metabolite bmoco; Exchange compartment metabolite dump; Exchange compartment metabolite cdpdhdecg; Exchange compartment metabolite gthox; Exchange compartment metabolite aacoa; Exchange compartment metabolite gdp; Exchange compartment metabolite 3ig3p; Exchange compartment metabolite ohpb; Exchange compartment metabolite mal__L; Exchange compartment metabolite uamag; Exchange compartment metabolite h2s; Exchange compartment metabolite nadp; Exchange compartment metabolite 2fe1s; Exchange compartment metabolite ckdo; Exchange compartment metabolite acon__C; Exchange compartment metabolite fgam; Exchange compartment metabolite iasp; Exchange compartment metabolite pydx5p; Exchange compartment metabolite ara5p; Exchange compartment metabolite 3c3hmp; Exchange compartment metabolite ru5p__D; Exchange compartment metabolite mdhdhf; Exchange compartment metabolite gar; Exchange compartment metabolite iscu__2fe2s2; Exchange compartment metabolite opmeACP; Exchange compartment metabolite 5aprbu.
Boundary reactions, exchange, leaves the system: Exchange compartment metabolite succ; Exchange compartment metabolite 5drib; Exchange compartment metabolite meoh; Exchange compartment metabolite lac__D; Exchange compartment metabolite amob; Exchange compartment metabolite etoh; Exchange compartment metabolite ac; Exchange compartment metabolite for; Exchange compartment metabolite mththf; Exchange compartment metabolite 4crsol.
Boundary reactions, exchange, enters the system: Exchange compartment metabolite cobalt2; Exchange compartment metabolite so4; Exchange compartment metabolite zn2; Exchange compartment metabolite fe2; Exchange compartment metabolite nh4; Exchange compartment metabolite mobd; Exchange compartment metabolite ni2; Exchange compartment metabolite glc__D; Exchange compartment metabolite k; Exchange compartment metabolite mn2; Exchange compartment metabolite ca2; Exchange compartment metabolite cu2; Exchange compartment metabolite o2; Exchange compartment metabolite mg2; Exchange compartment metabolite fe3; Exchange compartment metabolite cl; Exchange compartment metabolite pi.
Boundary reactions, exchange, both ways: Exchange compartment metabolite h; Exchange compartment metabolite co2; Exchange compartment metabolite h2o.
Boundary reactions, exchg, enters the system: EXCHG_ecoli1_dttp_c_to_dttp_PSEUDOMET_REV; EXCHG_ecoli1_dttp_c_to_dttp_PSEUDOMET_FWD; EXCHG_ecoli1_acald_c_to_acald_PSEUDOMET_REV; EXCHG_ecoli1_acald_c_to_acald_PSEUDOMET_FWD; EXCHG_ecoli1_phom_c_to_phom_PSEUDOMET_REV; EXCHG_ecoli1_phom_c_to_phom_PSEUDOMET_FWD; EXCHG_ecoli1_scl_c_to_scl_PSEUDOMET_REV; EXCHG_ecoli1_scl_c_to_scl_PSEUDOMET_FWD; EXCHG_ecoli1_ckdo_c_to_ckdo_PSEUDOMET_REV; EXCHG_ecoli1_ckdo_c_to_ckdo_PSEUDOMET_FWD; EXCHG_ecoli1_pyr_c_to_pyr_PSEUDOMET_REV; EXCHG_ecoli1_pyr_c_to_pyr_PSEUDOMET_FWD; EXCHG_ecoli1_forBIO_c_to_forBIO_PSEUDOMET_REV; EXCHG_ecoli1_forBIO_c_to_forBIO_PSEUDOMET_FWD; EXCHG_ecoli1_3hmrsACP_c_to_3hmrsACP_PSEUDOMET_REV; EXCHG_ecoli1_3hmrsACP_c_to_3hmrsACP_PSEUDOMET_FWD; EXCHG_ecoli1_3php_c_to_3php_PSEUDOMET_REV; EXCHG_ecoli1_3php_c_to_3php_PSEUDOMET_FWD; EXCHG_ecoli1_uaagmda_c_to_uaagmda_PSEUDOMET_REV; EXCHG_ecoli1_uaagmda_c_to_uaagmda_PSEUDOMET_FWD; EXCHG_ecoli1_4mpetz_c_to_4mpetz_PSEUDOMET_REV; EXCHG_ecoli1_4mpetz_c_to_4mpetz_PSEUDOMET_FWD; EXCHG_ecoli1_nicrnt_c_to_nicrnt_PSEUDOMET_REV; EXCHG_ecoli1_nicrnt_c_to_nicrnt_PSEUDOMET_FWD; EXCHG_ecoli1_dann_c_to_dann_PSEUDOMET_REV; EXCHG_ecoli1_dann_c_to_dann_PSEUDOMET_FWD; EXCHG_ecoli1_grxox_c_to_grxox_PSEUDOMET_REV; EXCHG_ecoli1_grxox_c_to_grxox_PSEUDOMET_FWD; EXCHG_ecoli1_mdhdhf_c_to_mdhdhf_PSEUDOMET_REV; EXCHG_ecoli1_mdhdhf_c_to_mdhdhf_PSEUDOMET_FWD; EXCHG_ecoli1_fadh2_c_to_fadh2_PSEUDOMET_REV; EXCHG_ecoli1_fadh2_c_to_fadh2_PSEUDOMET_FWD; EXCHG_ecoli1_ddcaACP_c_to_ddcaACP_PSEUDOMET_REV; EXCHG_ecoli1_ddcaACP_c_to_ddcaACP_PSEUDOMET_FWD; EXCHG_ecoli1_nadph_c_to_nadph_PSEUDOMET_REV; EXCHG_ecoli1_nadph_c_to_nadph_PSEUDOMET_FWD; EXCHG_ecoli1_palmACP_c_to_palmACP_PSEUDOMET_REV; EXCHG_ecoli1_palmACP_c_to_palmACP_PSEUDOMET_FWD; EXCHG_ecoli1_fprica_c_to_fprica_PSEUDOMET_REV; EXCHG_ecoli1_fprica_c_to_fprica_PSEUDOMET_FWD; EXCHG_ecoli1_23dhmp_c_to_23dhmp_PSEUDOMET_REV; EXCHG_ecoli1_23dhmp_c_to_23dhmp_PSEUDOMET_FWD; EXCHG_ecoli1_fdp_c_to_fdp_PSEUDOMET_REV; EXCHG_ecoli1_fdp_c_to_fdp_PSEUDOMET_FWD; EXCHG_ecoli1_ppbng_c_to_ppbng_PSEUDOMET_REV; EXCHG_ecoli1_ppbng_c_to_ppbng_PSEUDOMET_FWD; EXCHG_ecoli1_1pyr5c_c_to_1pyr5c_PSEUDOMET_REV; EXCHG_ecoli1_1pyr5c_c_to_1pyr5c_PSEUDOMET_FWD; EXCHG_ecoli1_ade_c_to_ade_PSEUDOMET_REV; EXCHG_ecoli1_ade_c_to_ade_PSEUDOMET_FWD; EXCHG_ecoli1_glx_c_to_glx_PSEUDOMET_REV; EXCHG_ecoli1_glx_c_to_glx_PSEUDOMET_FWD; EXCHG_ecoli1_2mecdp_c_to_2mecdp_PSEUDOMET_REV; EXCHG_ecoli1_2mecdp_c_to_2mecdp_PSEUDOMET_FWD; EXCHG_ecoli1_fgam_c_to_fgam_PSEUDOMET_REV; EXCHG_ecoli1_fgam_c_to_fgam_PSEUDOMET_FWD; EXCHG_ecoli1_dscl_c_to_dscl_PSEUDOMET_REV; EXCHG_ecoli1_dscl_c_to_dscl_PSEUDOMET_FWD; EXCHG_ecoli1_thmpp_c_to_thmpp_PSEUDOMET_REV; EXCHG_ecoli1_thmpp_c_to_thmpp_PSEUDOMET_FWD; EXCHG_ecoli1_nadh_c_to_nadh_PSEUDOMET_REV; EXCHG_ecoli1_nadh_c_to_nadh_PSEUDOMET_FWD; EXCHG_ecoli1_glyc_p_to_glyc_PSEUDOMET_REV; EXCHG_ecoli1_glyc_p_to_glyc_PSEUDOMET_FWD; EXCHG_ecoli1_oc2coa_c_to_oc2coa_PSEUDOMET_REV; EXCHG_ecoli1_oc2coa_c_to_oc2coa_PSEUDOMET_FWD; EXCHG_ecoli1_2me4p_c_to_2me4p_PSEUDOMET_REV; EXCHG_ecoli1_2me4p_c_to_2me4p_PSEUDOMET_FWD; EXCHG_ecoli1_utp_c_to_utp_PSEUDOMET_REV; EXCHG_ecoli1_utp_c_to_utp_PSEUDOMET_FWD; EXCHG_ecoli1_hpmeACP_c_to_hpmeACP_PSEUDOMET_REV; EXCHG_ecoli1_hpmeACP_c_to_hpmeACP_PSEUDOMET_FWD; EXCHG_ecoli1_2ohph_c_to_2ohph_PSEUDOMET_REV; EXCHG_ecoli1_2ohph_c_to_2ohph_PSEUDOMET_FWD; EXCHG_ecoli1_amp_c_to_amp_PSEUDOMET_REV; EXCHG_ecoli1_amp_c_to_amp_PSEUDOMET_FWD; EXCHG_ecoli1_iscs_c_to_iscs_PSEUDOMET_REV; EXCHG_ecoli1_iscs_c_to_iscs_PSEUDOMET_FWD; EXCHG_ecoli1_cit_c_to_cit_PSEUDOMET_REV; EXCHG_ecoli1_cit_c_to_cit_PSEUDOMET_FWD; EXCHG_ecoli1_bmoco_c_to_bmoco_PSEUDOMET_REV; EXCHG_ecoli1_bmoco_c_to_bmoco_PSEUDOMET_FWD; EXCHG_ecoli1_trnaglu_c_to_trnaglu_PSEUDOMET_REV; EXCHG_ecoli1_trnaglu_c_to_trnaglu_PSEUDOMET_FWD; EXCHG_ecoli1_3hbcoa_c_to_3hbcoa_PSEUDOMET_REV; EXCHG_ecoli1_3hbcoa_c_to_3hbcoa_PSEUDOMET_FWD; EXCHG_ecoli1_4adcho_c_to_4adcho_PSEUDOMET_REV; EXCHG_ecoli1_4adcho_c_to_4adcho_PSEUDOMET_FWD; EXCHG_ecoli1_uama_c_to_uama_PSEUDOMET_REV; EXCHG_ecoli1_uama_c_to_uama_PSEUDOMET_FWD; EXCHG_ecoli1_dtdp_c_to_dtdp_PSEUDOMET_REV; EXCHG_ecoli1_dtdp_c_to_dtdp_PSEUDOMET_FWD; EXCHG_ecoli1_udcpp_c_to_udcpp_PSEUDOMET_REV; EXCHG_ecoli1_udcpp_c_to_udcpp_PSEUDOMET_FWD; EXCHG_ecoli1_ara5p_c_to_ara5p_PSEUDOMET_REV; EXCHG_ecoli1_ara5p_c_to_ara5p_PSEUDOMET_FWD; EXCHG_ecoli1_malACP_c_to_malACP_PSEUDOMET_REV; EXCHG_ecoli1_malACP_c_to_malACP_PSEUDOMET_FWD; EXCHG_ecoli1_coa_c_to_coa_PSEUDOMET_REV; EXCHG_ecoli1_coa_c_to_coa_PSEUDOMET_FWD; EXCHG_ecoli1_mptamp_c_to_mptamp_PSEUDOMET_REV; EXCHG_ecoli1_mptamp_c_to_mptamp_PSEUDOMET_FWD; EXCHG_ecoli1_6pgl_c_to_6pgl_PSEUDOMET_REV; EXCHG_ecoli1_6pgl_c_to_6pgl_PSEUDOMET_FWD; EXCHG_ecoli1_hisp_c_to_hisp_PSEUDOMET_REV; EXCHG_ecoli1_hisp_c_to_hisp_PSEUDOMET_FWD; EXCHG_ecoli1_thr__L_c_to_thr__L_PSEUDOMET_REV; EXCHG_ecoli1_thr__L_c_to_thr__L_PSEUDOMET_FWD; EXCHG_ecoli1_3mob_c_to_3mob_PSEUDOMET_REV; EXCHG_ecoli1_3mob_c_to_3mob_PSEUDOMET_FWD; EXCHG_ecoli1_5aop_c_to_5aop_PSEUDOMET_REV; EXCHG_ecoli1_5aop_c_to_5aop_PSEUDOMET_FWD; EXCHG_ecoli1_duri_c_to_duri_PSEUDOMET_REV; EXCHG_ecoli1_duri_c_to_duri_PSEUDOMET_FWD; EXCHG_ecoli1_4r5au_c_to_4r5au_PSEUDOMET_REV; EXCHG_ecoli1_4r5au_c_to_4r5au_PSEUDOMET_FWD; EXCHG_ecoli1_3dhq_c_to_3dhq_PSEUDOMET_REV; EXCHG_ecoli1_3dhq_c_to_3dhq_PSEUDOMET_FWD; EXCHG_ecoli1_6hmhptpp_c_to_6hmhptpp_PSEUDOMET_REV; EXCHG_ecoli1_6hmhptpp_c_to_6hmhptpp_PSEUDOMET_FWD; EXCHG_ecoli1_skm_c_to_skm_PSEUDOMET_REV; EXCHG_ecoli1_skm_c_to_skm_PSEUDOMET_FWD; EXCHG_ecoli1_kdo_c_to_kdo_PSEUDOMET_REV; EXCHG_ecoli1_kdo_c_to_kdo_PSEUDOMET_FWD; EXCHG_ecoli1_actp_c_to_actp_PSEUDOMET_REV; EXCHG_ecoli1_actp_c_to_actp_PSEUDOMET_FWD; EXCHG_ecoli1_dc2coa_c_to_dc2coa_PSEUDOMET_REV; EXCHG_ecoli1_dc2coa_c_to_dc2coa_PSEUDOMET_FWD; EXCHG_ecoli1_octdp_c_to_octdp_PSEUDOMET_REV; EXCHG_ecoli1_octdp_c_to_octdp_PSEUDOMET_FWD; EXCHG_ecoli1_2dr1p_c_to_2dr1p_PSEUDOMET_REV; EXCHG_ecoli1_2dr1p_c_to_2dr1p_PSEUDOMET_FWD; EXCHG_ecoli1_3psme_c_to_3psme_PSEUDOMET_REV; EXCHG_ecoli1_3psme_c_to_3psme_PSEUDOMET_FWD; EXCHG_ecoli1_iscu__2fe2s2_c_to_iscu__2fe2s2_PSEUDOMET_REV; EXCHG_ecoli1_iscu__2fe2s2_c_to_iscu__2fe2s2_PSEUDOMET_FWD; EXCHG_ecoli1_prfp_c_to_prfp_PSEUDOMET_REV; EXCHG_ecoli1_prfp_c_to_prfp_PSEUDOMET_FWD; EXCHG_ecoli1_uamr_c_to_uamr_PSEUDOMET_REV; EXCHG_ecoli1_uamr_c_to_uamr_PSEUDOMET_FWD; EXCHG_ecoli1_hmbil_c_to_hmbil_PSEUDOMET_REV; EXCHG_ecoli1_hmbil_c_to_hmbil_PSEUDOMET_FWD; EXCHG_ecoli1_e4p_c_to_e4p_PSEUDOMET_REV; EXCHG_ecoli1_e4p_c_to_e4p_PSEUDOMET_FWD; EXCHG_ecoli1_prbamp_c_to_prbamp_PSEUDOMET_REV; EXCHG_ecoli1_prbamp_c_to_prbamp_PSEUDOMET_FWD; EXCHG_ecoli1_3htdcoa_c_to_3htdcoa_PSEUDOMET_REV; EXCHG_ecoli1_3htdcoa_c_to_3htdcoa_PSEUDOMET_FWD; EXCHG_ecoli1_lipidA_c_to_lipidA_PSEUDOMET_REV; EXCHG_ecoli1_lipidA_c_to_lipidA_PSEUDOMET_FWD.
Boundary reactions, exchg, enters the system: EXCHG_ecoli1_pant__R_c_to_pant__R_PSEUDOMET_REV; EXCHG_ecoli1_pant__R_c_to_pant__R_PSEUDOMET_FWD; EXCHG_ecoli1_glyclt_c_to_glyclt_PSEUDOMET_REV; EXCHG_ecoli1_glyclt_c_to_glyclt_PSEUDOMET_FWD; EXCHG_ecoli1_4ppcys_c_to_4ppcys_PSEUDOMET_REV; EXCHG_ecoli1_4ppcys_c_to_4ppcys_PSEUDOMET_FWD; EXCHG_ecoli1_g3p_c_to_g3p_PSEUDOMET_REV; EXCHG_ecoli1_g3p_c_to_g3p_PSEUDOMET_FWD; EXCHG_ecoli1_pram_c_to_pram_PSEUDOMET_REV; EXCHG_ecoli1_pram_c_to_pram_PSEUDOMET_FWD; EXCHG_ecoli1_2obut_c_to_2obut_PSEUDOMET_REV; EXCHG_ecoli1_2obut_c_to_2obut_PSEUDOMET_FWD; EXCHG_ecoli1_3c4mop_c_to_3c4mop_PSEUDOMET_REV; EXCHG_ecoli1_3c4mop_c_to_3c4mop_PSEUDOMET_FWD; EXCHG_ecoli1_h2mb4p_c_to_h2mb4p_PSEUDOMET_REV; EXCHG_ecoli1_h2mb4p_c_to_h2mb4p_PSEUDOMET_FWD; EXCHG_ecoli1_glu5sa_c_to_glu5sa_PSEUDOMET_REV; EXCHG_ecoli1_glu5sa_c_to_glu5sa_PSEUDOMET_FWD; EXCHG_ecoli1_ru5p__D_c_to_ru5p__D_PSEUDOMET_REV; EXCHG_ecoli1_ru5p__D_c_to_ru5p__D_PSEUDOMET_FWD; EXCHG_ecoli1_4ampm_c_to_4ampm_PSEUDOMET_REV; EXCHG_ecoli1_4ampm_c_to_4ampm_PSEUDOMET_FWD; EXCHG_ecoli1_2dmmql8_c_to_2dmmql8_PSEUDOMET_REV; EXCHG_ecoli1_2dmmql8_c_to_2dmmql8_PSEUDOMET_FWD; EXCHG_ecoli1_h2s_c_to_h2s_PSEUDOMET_REV; EXCHG_ecoli1_h2s_c_to_h2s_PSEUDOMET_FWD; EXCHG_ecoli1_2h3oppan_c_to_2h3oppan_PSEUDOMET_REV; EXCHG_ecoli1_2h3oppan_c_to_2h3oppan_PSEUDOMET_FWD; EXCHG_ecoli1_asp__L_c_to_asp__L_PSEUDOMET_REV; EXCHG_ecoli1_asp__L_c_to_asp__L_PSEUDOMET_FWD; EXCHG_ecoli1_ohpb_c_to_ohpb_PSEUDOMET_REV; EXCHG_ecoli1_ohpb_c_to_ohpb_PSEUDOMET_FWD; EXCHG_ecoli1_na1_p_to_na1_PSEUDOMET_REV; EXCHG_ecoli1_na1_p_to_na1_PSEUDOMET_FWD; EXCHG_ecoli1_iscu_c_to_iscu_PSEUDOMET_REV; EXCHG_ecoli1_iscu_c_to_iscu_PSEUDOMET_FWD; EXCHG_ecoli1_leu__L_c_to_leu__L_PSEUDOMET_REV; EXCHG_ecoli1_leu__L_c_to_leu__L_PSEUDOMET_FWD; EXCHG_ecoli1_phthr_c_to_phthr_PSEUDOMET_REV; EXCHG_ecoli1_phthr_c_to_phthr_PSEUDOMET_FWD; EXCHG_ecoli1_13dpg_c_to_13dpg_PSEUDOMET_REV; EXCHG_ecoli1_13dpg_c_to_13dpg_PSEUDOMET_FWD; EXCHG_ecoli1_hdeACP_c_to_hdeACP_PSEUDOMET_REV; EXCHG_ecoli1_hdeACP_c_to_hdeACP_PSEUDOMET_FWD; EXCHG_ecoli1_h2_p_to_h2_PSEUDOMET_REV; EXCHG_ecoli1_h2_p_to_h2_PSEUDOMET_FWD; EXCHG_ecoli1_cdp_c_to_cdp_PSEUDOMET_REV; EXCHG_ecoli1_cdp_c_to_cdp_PSEUDOMET_FWD; EXCHG_ecoli1_imp_c_to_imp_PSEUDOMET_REV; EXCHG_ecoli1_imp_c_to_imp_PSEUDOMET_FWD; EXCHG_ecoli1_ala__D_p_to_ala__D_PSEUDOMET_REV; EXCHG_ecoli1_ala__D_p_to_ala__D_PSEUDOMET_FWD; EXCHG_ecoli1_2p4c2me_c_to_2p4c2me_PSEUDOMET_REV; EXCHG_ecoli1_2p4c2me_c_to_2p4c2me_PSEUDOMET_FWD; EXCHG_ecoli1_anth_c_to_anth_PSEUDOMET_REV; EXCHG_ecoli1_anth_c_to_anth_PSEUDOMET_FWD; EXCHG_ecoli1_air_c_to_air_PSEUDOMET_REV; EXCHG_ecoli1_air_c_to_air_PSEUDOMET_FWD; EXCHG_ecoli1_dmlz_c_to_dmlz_PSEUDOMET_REV; EXCHG_ecoli1_dmlz_c_to_dmlz_PSEUDOMET_FWD; EXCHG_ecoli1_dhap_c_to_dhap_PSEUDOMET_REV; EXCHG_ecoli1_dhap_c_to_dhap_PSEUDOMET_FWD; EXCHG_ecoli1_ctp_c_to_ctp_PSEUDOMET_REV; EXCHG_ecoli1_ctp_c_to_ctp_PSEUDOMET_FWD; EXCHG_ecoli1_dad__5_c_to_dad__5_PSEUDOMET_REV; EXCHG_ecoli1_dad__5_c_to_dad__5_PSEUDOMET_FWD; EXCHG_ecoli1_6hmhpt_c_to_6hmhpt_PSEUDOMET_REV; EXCHG_ecoli1_6hmhpt_c_to_6hmhpt_PSEUDOMET_FWD; EXCHG_ecoli1_grdp_c_to_grdp_PSEUDOMET_REV; EXCHG_ecoli1_grdp_c_to_grdp_PSEUDOMET_FWD; EXCHG_ecoli1_imacp_c_to_imacp_PSEUDOMET_REV; EXCHG_ecoli1_imacp_c_to_imacp_PSEUDOMET_FWD; EXCHG_ecoli1_2pg_c_to_2pg_PSEUDOMET_REV; EXCHG_ecoli1_2pg_c_to_2pg_PSEUDOMET_FWD; EXCHG_ecoli1_4mop_c_to_4mop_PSEUDOMET_REV; EXCHG_ecoli1_4mop_c_to_4mop_PSEUDOMET_FWD; EXCHG_ecoli1_xu5p__D_c_to_xu5p__D_PSEUDOMET_REV; EXCHG_ecoli1_xu5p__D_c_to_xu5p__D_PSEUDOMET_FWD; EXCHG_ecoli1_f6p_c_to_f6p_PSEUDOMET_REV; EXCHG_ecoli1_f6p_c_to_f6p_PSEUDOMET_FWD; EXCHG_ecoli1_gthrd_c_to_gthrd_PSEUDOMET_REV; EXCHG_ecoli1_gthrd_c_to_gthrd_PSEUDOMET_FWD; EXCHG_ecoli1_akg_c_to_akg_PSEUDOMET_REV; EXCHG_ecoli1_akg_c_to_akg_PSEUDOMET_FWD; EXCHG_ecoli1_suchms_c_to_suchms_PSEUDOMET_REV; EXCHG_ecoli1_suchms_c_to_suchms_PSEUDOMET_FWD; EXCHG_ecoli1_4hbz_c_to_4hbz_PSEUDOMET_REV; EXCHG_ecoli1_4hbz_c_to_4hbz_PSEUDOMET_FWD; EXCHG_ecoli1_ser__L_c_to_ser__L_PSEUDOMET_REV; EXCHG_ecoli1_ser__L_c_to_ser__L_PSEUDOMET_FWD; EXCHG_ecoli1_thdp_c_to_thdp_PSEUDOMET_REV; EXCHG_ecoli1_thdp_c_to_thdp_PSEUDOMET_FWD; EXCHG_ecoli1_btn_c_to_btn_PSEUDOMET_REV; EXCHG_ecoli1_btn_c_to_btn_PSEUDOMET_FWD; EXCHG_ecoli1_25drapp_c_to_25drapp_PSEUDOMET_REV; EXCHG_ecoli1_25drapp_c_to_25drapp_PSEUDOMET_FWD; EXCHG_ecoli1_thmmp_c_to_thmmp_PSEUDOMET_REV; EXCHG_ecoli1_thmmp_c_to_thmmp_PSEUDOMET_FWD; EXCHG_ecoli1_uri_c_to_uri_PSEUDOMET_REV; EXCHG_ecoli1_uri_c_to_uri_PSEUDOMET_FWD; EXCHG_ecoli1_sl26da_c_to_sl26da_PSEUDOMET_REV; EXCHG_ecoli1_sl26da_c_to_sl26da_PSEUDOMET_FWD; EXCHG_ecoli1_mql8_c_to_mql8_PSEUDOMET_REV; EXCHG_ecoli1_mql8_c_to_mql8_PSEUDOMET_FWD; EXCHG_ecoli1_sheme_c_to_sheme_PSEUDOMET_REV; EXCHG_ecoli1_sheme_c_to_sheme_PSEUDOMET_FWD; EXCHG_ecoli1_alac__S_c_to_alac__S_PSEUDOMET_REV; EXCHG_ecoli1_alac__S_c_to_alac__S_PSEUDOMET_FWD; EXCHG_ecoli1_pser__L_c_to_pser__L_PSEUDOMET_REV; EXCHG_ecoli1_pser__L_c_to_pser__L_PSEUDOMET_FWD; EXCHG_ecoli1_phpyr_c_to_phpyr_PSEUDOMET_REV; EXCHG_ecoli1_phpyr_c_to_phpyr_PSEUDOMET_FWD; EXCHG_ecoli1_acgam1p_c_to_acgam1p_PSEUDOMET_REV; EXCHG_ecoli1_acgam1p_c_to_acgam1p_PSEUDOMET_FWD; EXCHG_ecoli1_kdo8p_c_to_kdo8p_PSEUDOMET_REV; EXCHG_ecoli1_kdo8p_c_to_kdo8p_PSEUDOMET_FWD; EXCHG_ecoli1_dadp_c_to_dadp_PSEUDOMET_REV; EXCHG_ecoli1_dadp_c_to_dadp_PSEUDOMET_FWD; EXCHG_ecoli1_3hdcoa_c_to_3hdcoa_PSEUDOMET_REV; EXCHG_ecoli1_3hdcoa_c_to_3hdcoa_PSEUDOMET_FWD; EXCHG_ecoli1_uagmda_c_to_uagmda_PSEUDOMET_REV; EXCHG_ecoli1_uagmda_c_to_uagmda_PSEUDOMET_FWD; EXCHG_ecoli1_damp_c_to_damp_PSEUDOMET_REV; EXCHG_ecoli1_damp_c_to_damp_PSEUDOMET_FWD; EXCHG_ecoli1_4ppan_c_to_4ppan_PSEUDOMET_REV; EXCHG_ecoli1_4ppan_c_to_4ppan_PSEUDOMET_FWD; EXCHG_ecoli1_skm5p_c_to_skm5p_PSEUDOMET_REV; EXCHG_ecoli1_skm5p_c_to_skm5p_PSEUDOMET_FWD; EXCHG_ecoli1_asn__L_c_to_asn__L_PSEUDOMET_REV; EXCHG_ecoli1_asn__L_c_to_asn__L_PSEUDOMET_FWD; EXCHG_ecoli1_murein5p5p_p_to_murein5p5p_PSEUDOMET_REV; EXCHG_ecoli1_murein5p5p_p_to_murein5p5p_PSEUDOMET_FWD; EXCHG_ecoli1_grxrd_c_to_grxrd_PSEUDOMET_REV; EXCHG_ecoli1_grxrd_c_to_grxrd_PSEUDOMET_FWD; EXCHG_ecoli1_cbp_c_to_cbp_PSEUDOMET_REV; EXCHG_ecoli1_cbp_c_to_cbp_PSEUDOMET_FWD; EXCHG_ecoli1_ps160_c_to_ps160_PSEUDOMET_REV; EXCHG_ecoli1_ps160_c_to_ps160_PSEUDOMET_FWD; EXCHG_ecoli1_gmp_c_to_gmp_PSEUDOMET_REV; EXCHG_ecoli1_gmp_c_to_gmp_PSEUDOMET_FWD; EXCHG_ecoli1_uppg3_c_to_uppg3_PSEUDOMET_REV; EXCHG_ecoli1_uppg3_c_to_uppg3_PSEUDOMET_FWD; EXCHG_ecoli1_glu1sa_c_to_glu1sa_PSEUDOMET_REV; EXCHG_ecoli1_glu1sa_c_to_glu1sa_PSEUDOMET_FWD; EXCHG_ecoli1_pe161_p_to_pe161_PSEUDOMET_REV; EXCHG_ecoli1_pe161_p_to_pe161_PSEUDOMET_FWD; EXCHG_ecoli1_hdceap_c_to_hdceap_PSEUDOMET_REV; EXCHG_ecoli1_hdceap_c_to_hdceap_PSEUDOMET_FWD; EXCHG_ecoli1_cyst__L_c_to_cyst__L_PSEUDOMET_REV; EXCHG_ecoli1_cyst__L_c_to_cyst__L_PSEUDOMET_FWD.